Riboflavin metabolism in Homo sapiens
Subsystem of NCI_H226 (SysBioChalmers/EnzymeConstrained_humanModels), a genome-scale metabolic model of Homo sapiens. It holds 4 reactions and 6 genes.

1. HMR_6511, EC 1.5.1.30
   FAD + H+ + NADPH => FADH2 + NADP+  (cytosol)
   Genes: BLVRB
   Evidence: PMID 10620517

2. HMR_6506, EC 2.7.1.26
   ATP + riboflavin => ADP + FMN + H+  (cytosol)
   Genes: RFK
   Evidence: PMID 12623014, 14630025

3. HMR_6507, EC 3.1.3.2
   FMN + H2O => Pi + riboflavin  (cytosol)
   Genes: ACP1 or PXYLP1 or ACP6
   Evidence: PMID 12623014, 14630025

4. HMR_6508, EC 2.7.7.2
   ATP + FMN + H+ => FAD + PPi  (cytosol)
   Genes: FLAD1
   Evidence: PMID 16643857, 2157358, 6298797